# Mycolic acid biosynthesis - Sphingopyxis sp. OPL5
KEGG pathway spog00074
Organism: Sphingopyxis sp. OPL5 (Prokaryotes > Bacteria > Alphaproteobacteria > Sphingopyxis)
Derived from the reference map by orthology, which does not show that the pathway is active here.
Only part of this genome's gene assignments is listed here.
Class: Metabolism > Lipid metabolism

Mycolic acids are alpha-alkyl, beta-hydroxy long-chain fatty acids, which are essential components of the cell walls of mycobacteria and related bacteria such as Nocardia and Rhodococcus. The structures of mycolic acids are composed of a meromycolic chain and an alpha-branch. Functional groups and carbon chain lengths vary depending on the genus, species and strain levels of bacteria. Corynebacteria also synthesize mycolic acids, called corynomycolic acids, which are shorter and less modified than mycobacterial mycolic acids. In mycobacteria, the biosynthetic pathway starts with de novo synthesis and elongation of fatty acids by FAS I and FAS II, respectively. FAS II products undergo further elongation, desaturation and modification to produce meromycolic acids, while carboxylation of very-long-chain acyl-CoA further elongated by FAS I yields carboxyacyl-CoA (alpha-branch). Mycolic beta-ketoester formed by condensation of the activated meromycolic chain and the carboxylated acyl chain, upon reduction, leads to the mature mycolate, TMM (trehalose monomycolate). Mycolyltransferase (Ag85) then catalyzes the transfer of a mycolate from TMM to the cell wall arabinogalactan and to other TMMs to form mAGP and TDM (trehalose dimycolate), respectively.

Reactions
  Apo-[acyl-carrier protein] => Acyl-carrier protein. CoA + Apo-[acyl-carrier protein] <=> Adenosine 3',5'-bisphosphate + Acyl-carrier protein (R01625, EC 2.7.8.7). Catalysed by holo-[acyl-carrier protein] synthase: EEB18_022250.
